# Metabolic pathways - Aquarana catesbeiana (American bullfrog) (part 8 of 12)
KEGG pathway acat01100
Organism: Aquarana catesbeiana (American bullfrog) (Eukaryotes > Animals > Amphibians > Anura)
Genes are placed on KEGG's reference pathway by orthology. The organism may not use every step.

Further reactions
* 3',5'-Cyclic AMP <=> AMP. 3',5'-Cyclic AMP + H2O <=> AMP (R00191, EC 3.1.4.17, 3.1.4.53). Catalysed by cAMP-specific phosphodiesterase 4: PDE4B (141103800), PDE4C (141108148), PDE4A (141133290), PDE4D (141133607); cGMP-inhibited 3',5'-cyclic phosphodiesterase B: PDE3B, 141111817; dual 3',5'-cyclic-AMP and -GMP phosphodiesterase 11: PDE11A; calcium/calmodulin-dependent 3',5'-cyclic nucleotide phosphodiesterase: PDE1B, PDE1C, PDE1A; cGMP-dependent 3',5'-cyclic phosphodiesterase: PDE2A; high affinity cAMP-specific 3',5'-cyclic phosphodiesterase 7: PDE7B (141140303), PDE7A (141145218); high affinity cAMP-specific and IBMX-insensitive 3',5'-cyclic phosphodiesterase 8: PDE8A (141131391), PDE8B (141134340); cAMP and cAMP-inhibited cGMP 3',5'-cyclic phosphodiesterase 10: PDE10A; cGMP-inhibited 3',5'-cyclic phosphodiesterase A: PDE3A.
* dATP <=> dADP. dATP + Pyruvate <=> dADP + Phosphoenolpyruvate (R01138, EC 2.7.1.40). Catalysed by pyruvate kinase: PKM.
* dADP <=> dAMP. ATP + dAMP <=> ADP + dADP (R01547, EC 2.7.4.3). Catalysed by adenylate kinase: AK5, AK4, AK1, AK8, AK7, AK2; adenylate kinase: AK6; adenylate/nucleoside-diphosphate kinase: AK9.
* dAMP <=> Deoxyadenosine. dAMP + H2O <=> Deoxyadenosine + Orthophosphate (R02088, EC 3.1.3.5, 3.1.3.89). Catalysed by 5'-nucleotidase: NT5C2, NT5C1A, NT5DC4, NT5C1B, NT5M; 5'-deoxynucleotidase: HDDC2; 5'-nucleotidase: NT5E.
* Deoxyadenosine <=> Deoxyinosine. Deoxyadenosine + H2O <=> Deoxyinosine + Ammonia (R02556, EC 3.5.4.4). Catalysed by adenosine deaminase: 141113568, ADA; adenosine deaminase CECR1: ADA2.
* dAMP <=> Deoxyadenosine. ATP + Deoxyadenosine <=> ADP + dAMP (R02089, EC 2.7.1.76). Catalysed by deoxycitidine/deoxyadenosine/deoxyguanosine kinase: DCK, 141132415.
* Sulfite <=> Sulfate. Sulfite + Oxygen + H2O <=> Sulfate + Hydrogen peroxide (R00533, EC 1.8.3.1). Catalysed by sulfite oxidase: SUOX (141127471).
* Hydrogen sulfide <=> S-Sulfanylglutathione. Hydrogen sulfide + Glutathione + Quinone <=> S-Sulfanylglutathione + Hydroquinone (R11929, EC 1.8.5.8). Catalysed by eukaryotic sulfide quinone oxidoreductase: SQOR (141131407).
* S-Sulfanylglutathione <=> Sulfite. S-Sulfanylglutathione + Oxygen + H2O <=> Glutathione + Sulfite (R08678, EC 1.13.11.18). Catalysed by sulfur dioxygenase: ETHE1 (141110560).
* Cob(I)yrinate a,c diamide <=> Adenosyl cobyrinate a,c diamide. Cob(I)yrinate a,c diamide + ATP <=> Adenosyl cobyrinate a,c diamide + Triphosphate (R05220, EC 2.5.1.17). Catalysed by cob(I)alamin adenosyltransferase: MMAB.
* IMP <=> Hypoxanthine. IMP + Diphosphate <=> Hypoxanthine + 5-Phospho-alpha-D-ribose 1-diphosphate (R01132, EC 2.4.2.8). Catalysed by hypoxanthine phosphoribosyltransferase: HPRT1.
* IMP <=> GMP. IMP + Ammonia + NADP+ <=> GMP + NADPH + H+ (R01134, EC 1.7.1.7). Catalysed by GMP reductase: GMPR (141144952), GMPR2 (141146020).
* Dimethylallyl diphosphate <=> tRNA containing 6-isopentenyladenosine. Dimethylallyl diphosphate + tRNA adenine <=> Diphosphate + tRNA containing 6-isopentenyladenosine (R01122, EC 2.5.1.75). Catalysed by tRNA dimethylallyltransferase: TRIT1 (141128170).
* 3-Methyl-2-oxobutanoic acid <=> [Dihydrolipoyllysine-residue (2-methylpropanoyl)transferase] S-(2-methylpropanoyl)dihydrolipoyllysine. 3-Methyl-2-oxobutanoic acid + Enzyme N6-(lipoyl)lysine <=> [Dihydrolipoyllysine-residue (2-methylpropanoyl)transferase] S-(2-methylpropanoyl)dihydrolipoyllysine + CO2 (R01701, EC 1.2.4.4). Catalysed by 2-oxoisovalerate dehydrogenase E1 component subunit alpha: BCKDHA; 2-oxoisovalerate dehydrogenase E1 component subunit beta: BCKDHB.
* 2-Oxobutanoate <=> 2-(alpha-Hydroxypropyl)thiamine diphosphate. 2-Oxobutanoate + Thiamin diphosphate <=> 2-(alpha-Hydroxypropyl)thiamine diphosphate + CO2 (R10996, EC 1.2.4.4). Catalysed by 2-oxoisovalerate dehydrogenase E1 component subunit alpha: BCKDHA; 2-oxoisovalerate dehydrogenase E1 component subunit beta: BCKDHB.
* 2-(alpha-Hydroxypropyl)thiamine diphosphate <=> Enzyme N6-(S-propyldihydrolipoyl)lysine. 2-(alpha-Hydroxypropyl)thiamine diphosphate + Enzyme N6-(lipoyl)lysine <=> Enzyme N6-(S-propyldihydrolipoyl)lysine + Thiamin diphosphate (R10997, EC 1.2.4.4). Catalysed by 2-oxoisovalerate dehydrogenase E1 component subunit alpha: BCKDHA; 2-oxoisovalerate dehydrogenase E1 component subunit beta: BCKDHB.
* (S)-3-Methyl-2-oxopentanoic acid <=> [Dihydrolipoyllysine-residue (2-methylpropanoyl)transferase] S-(2-methylbutanoyl)dihydrolipoyllysine. (S)-3-Methyl-2-oxopentanoic acid + Enzyme N6-(lipoyl)lysine <=> [Dihydrolipoyllysine-residue (2-methylpropanoyl)transferase] S-(2-methylbutanoyl)dihydrolipoyllysine + CO2 (R04225, EC 1.2.4.4). Catalysed by 2-oxoisovalerate dehydrogenase E1 component subunit alpha: BCKDHA; 2-oxoisovalerate dehydrogenase E1 component subunit beta: BCKDHB.
* (S)-2-Methylbutanoyl-CoA <=> [Dihydrolipoyllysine-residue (2-methylpropanoyl)transferase] S-(2-methylbutanoyl)dihydrolipoyllysine. (S)-2-Methylbutanoyl-CoA + Enzyme N6-(dihydrolipoyl)lysine <=> CoA + [Dihydrolipoyllysine-residue (2-methylpropanoyl)transferase] S-(2-methylbutanoyl)dihydrolipoyllysine (R03174, EC 2.3.1.168). Catalysed by 2-oxoisovalerate dehydrogenase E2 component (dihydrolipoyl transacylase): DBT.
* D-Fructose <=> D-Fructose 6-phosphate. ATP + D-Fructose <=> ADP + D-Fructose 6-phosphate (R00760, EC 2.7.1.1). Catalysed by hexokinase: 141106072.
* D-Fructose 1-phosphate <=> Glycerone phosphate. D-Fructose 1-phosphate <=> Glycerone phosphate + D-Glyceraldehyde (R02568, EC 4.1.2.13). Catalysed by fructose-bisphosphate aldolase, class I: 141106328, ALDOC, ALDOA.
* alpha-D-Glucose <=> beta-D-Glucose (R01602, EC 5.1.3.3). Catalysed by aldose 1-epimerase: GALM.
* beta-D-Glucose <=> beta-D-Glucose 6-phosphate. ATP + beta-D-Glucose <=> ADP + beta-D-Glucose 6-phosphate (R01600, EC 2.7.1.1, 2.7.1.2). Catalysed by hexokinase: 141106072; glucokinase: GCK.
* beta-D-Glucose <=> beta-D-Glucose 6-phosphate. beta-D-Glucose + ADP <=> beta-D-Glucose 6-phosphate + AMP (R09086, EC 2.7.1.147). Catalysed by ADP-dependent glucokinase: ADPGK, 141140468.
* alpha-D-Glucose <=> Dextrin. Dextrin + H2O <=> D-Glucose + Dextrin (R01791, EC 3.2.1.3). Catalysed by maltase-glucoamylase: SI (141139731).
* alpha-D-Glucose 6-phosphate <=> alpha-D-Glucose. alpha-D-Glucose 6-phosphate + H2O <=> alpha-D-Glucose + Orthophosphate (R01788, EC 3.1.3.9). Catalysed by glucose-6-phosphatase: G6PC3 (141114215), G6PC1 (141114433).
* (Man)1 (Ser/Thr)1 <=> (GlcNAc)1 (Man)1 (Ser/Thr)1. UDP-N-acetyl-D-glucosamine + G13027 <=> UDP + G13026 (R07619, EC 2.4.1.-). Catalysed by beta-1,2-N-acetylglucosaminyltransferase: POMGNT1 (141103892).
* (GlcNAc)1 (Man)1 (Ser/Thr)1 <=> (GlcNAc)2 (Man)1 (Ser/Thr)1. UDP-N-acetyl-D-glucosamine + G13026 <=> UDP + G13028 (R07621, EC 2.4.1.-). Catalysed by mannosyl alpha-1,6-glycoprotein beta-1,6-N-acetyl-glucosaminyltransferase, isozyme B: MGAT5B.
* CTP <=> CMP. CTP + H2O <=> CMP + Diphosphate (R00515, EC 3.6.1.9, 3.6.1.-). Catalysed by ectonucleotide pyrophosphatase/phosphodiesterase family member 1/3: ENPP3, ENPP1; putative bifunctional nucleoside triphosphate pyrophosphatase / methyltransferase: ASMTL (141128848).
* CMP <=> Cytidine. CMP + H2O <=> Cytidine + Orthophosphate (R00511, EC 3.1.3.5). Catalysed by 5'-nucleotidase: NT5C2, NT5C1A, NT5DC4, NT5C1B, NT5M; 5'-nucleotidase: NT5E.
* Cytidine <=> Uridine. Cytidine + H2O <=> Uridine + Ammonia (R01878, EC 3.5.4.5). Catalysed by cytidine deaminase: CDA (141110256).
* Malonate <=> Malonyl-CoA. ATP + Malonate + CoA <=> AMP + Diphosphate + Malonyl-CoA (R12300, EC 6.2.1.76, 6.2.1.-). Catalysed by malonyl-CoA/methylmalonyl-CoA synthetase: ACSF3.
* Uracil <=> Pseudouridine 5'-phosphate. Uracil + D-Ribose 5-phosphate <=> Pseudouridine 5'-phosphate + H2O (R01055, EC 4.2.1.70). Catalysed by pseudouridylate synthase / pseudouridine kinase: 141132896.
* CMP <=> Cytidine. ATP + Cytidine <=> ADP + CMP (R00513, EC 2.7.1.48). Catalysed by uridine kinase: UCK2 (141103352), UCK1 (141108674), UCKL1 (141113991), 141138984.
* CMP <=> Cytidine. UTP + Cytidine <=> UDP + CMP (R00516). Catalysed by uridine kinase: UCK2, UCK1, UCKL1, 141138984.
* CMP <=> Cytidine. GTP + Cytidine <=> GDP + CMP (R00517, EC 2.7.1.48). Catalysed by uridine kinase: UCK2, UCK1, UCKL1, 141138984.
* CMP <=> Cytidine. dATP + Cytidine <=> dADP + CMP (R01548). Catalysed by uridine kinase: UCK2, UCK1, UCKL1, 141138984.
* CMP <=> Cytidine. dGTP + Cytidine <=> dGDP + CMP (R02091). Catalysed by uridine kinase: UCK2, UCK1, UCKL1, 141138984.
* CMP <=> Cytidine. dCTP + Cytidine <=> dCDP + CMP (R02371). Catalysed by uridine kinase: UCK2, UCK1, UCKL1, 141138984.
* CMP <=> Cytidine. dUTP + Cytidine <=> dUDP + CMP (R02372). Catalysed by uridine kinase: UCK2, UCK1, UCKL1, 141138984.
* CTP <=> CDP. CTP + H2O <=> CDP + Orthophosphate (R00569, EC 3.6.1.5). Catalysed by apyrase: ENTPD1, 141108399, 141108400, ENTPD3.
* CDP <=> CMP. ATP + CMP <=> ADP + CDP (R00512, EC 2.7.4.14). Catalysed by UMP-CMP kinase: CMPK1.
* CDP <=> CMP. CDP + H2O <=> CMP + Orthophosphate (R00514, EC 3.6.1.5). Catalysed by apyrase: ENTPD1, 141108399, 141108400, ENTPD3.
* dCTP <=> dCMP. dCTP + H2O <=> dCMP + Diphosphate (R01668, EC 3.6.1.12). Catalysed by dCTP diphosphatase: DCTPP1 (141148127).
* UTP <=> UDP. UTP + H2O <=> UDP + Orthophosphate (R00159, EC 3.6.1.5). Catalysed by apyrase: ENTPD1, 141108399, 141108400, ENTPD3.
* dUDP <=> dUMP. ATP + dUMP <=> ADP + dUDP (R02098, EC 2.7.4.9). Catalysed by dTMP kinase: DTYMK.
* dUMP <=> dCMP. dCMP + H2O <=> dUMP + Ammonia (R01663, EC 3.5.4.12). Catalysed by dCMP deaminase: DCTD (141113650).
* L-Lysine + Biotin <=> Biocytin. Biocytin + H2O <=> Biotin + L-Lysine (R01077, EC 3.5.1.12). Catalysed by biotinidase: BTD (141144470).
* D-Proline <=> 1-Pyrroline-2-carboxylate. D-Proline + Oxygen <=> 1-Pyrroline-2-carboxylate + Hydrogen peroxide (R02894, EC 1.4.3.3). Catalysed by D-amino-acid oxidase: DAO.
* (S)-2,3,4,5-Tetrahydropyridine-2-carboxylate <=> L-Pipecolate. L-Pipecolate + Oxygen <=> (S)-2,3,4,5-Tetrahydropyridine-2-carboxylate + Hydrogen peroxide (R02204, EC 1.5.3.7). Catalysed by sarcosine oxidase / L-pipecolate oxidase: PIPOX.
* L-Serine <=> D-Serine (R00589, EC 5.1.1.18). Catalysed by serine racemase: SRR (141128949).
* L-Serine <=> Dehydroalanine. L-Serine <=> Dehydroalanine + H2O (R00590, EC 4.3.1.17). Catalysed by L-serine/L-threonine ammonia-lyase: SDS, 141144497.
* L-Serine <=> L-Cysteine. L-Serine + Hydrogen sulfide <=> L-Cysteine + H2O (R00891, EC 4.2.1.22). Catalysed by cystathionine beta-synthase: CBS.
* L-Serine <=> 5,10-Methylenetetrahydromethanopterin. L-Serine + 5,6,7,8-Tetrahydromethanopterin <=> 5,10-Methylenetetrahydromethanopterin + Glycine + H2O (R09099, EC 2.1.2.1). Catalysed by glycine hydroxymethyltransferase: SHMT2, SHMT1.
* N-Acetyl-D-glucosamine <=> N-Acetyl-D-mannosamine (R01207, EC 5.1.3.8). Catalysed by N-acylglucosamine 2-epimerase: RENBP (141108567).
* Chitobiose <=> N-Acetyl-D-glucosamine. Chitobiose + H2O <=> 2 N-Acetyl-D-glucosamine (R00022, EC 3.2.1.52). Catalysed by hexosaminidase: 141134725, 141134736.
* Uroporphyrinogen I <=> Coproporphyrinogen I. Uroporphyrinogen I <=> Coproporphyrinogen I + 4 CO2 (R04972, EC 4.1.1.37). Catalysed by uroporphyrinogen decarboxylase: UROD.
* Heme <=> Biliverdin. Heme + 3 [Reduced NADPH---hemoprotein reductase] + 3 Oxygen <=> Biliverdin + CO + Fe2+ + 3 [Oxidized NADPH---hemoprotein reductase] + 3 H2O (R00311, EC 1.14.14.18). Catalysed by heme oxygenase 1: HMOX1 (141103330).
* Heme <=> Cytochrome c. Cytochrome c <=> Apocytochrome c + Heme (R02480, EC 4.4.1.17). Catalysed by cytochrome c heme-lyase: HCCS (141103465).
* Heme <=> Heme O. Heme + H2O + trans,trans-Farnesyl diphosphate <=> Heme O + Diphosphate (R07411, EC 2.5.1.141). Catalysed by heme o synthase: COX10 (141113698).
* Heme O <=> Heme A. Heme O + H2O + 2 Acceptor <=> Heme A + 2 Reduced acceptor (R07412, EC 1.17.99.9). Catalysed by heme a synthase: COX15 (141105613).
* L-Proline <=> Hydroxyproline. L-Proline + 2-Oxoglutarate + Oxygen <=> Hydroxyproline + Succinate + CO2 (R01252, EC 1.14.11.2). Catalysed by prolyl 4-hydroxylase: P4HA1 (141106109), P4HA3 (141126810), P4HA2 (141132371).
* Hydroxyproline <=> L-1-Pyrroline-3-hydroxy-5-carboxylate. Hydroxyproline + NAD+ <=> L-1-Pyrroline-3-hydroxy-5-carboxylate + NADH + H+ (R03291, EC 1.5.1.2). Catalysed by pyrroline-5-carboxylate reductase: PYCR1, PYCR3.
* Hydroxyproline <=> L-1-Pyrroline-3-hydroxy-5-carboxylate. Hydroxyproline + NADP+ <=> L-1-Pyrroline-3-hydroxy-5-carboxylate + NADPH + H+ (R03293, EC 1.5.1.2). Catalysed by pyrroline-5-carboxylate reductase: PYCR1, PYCR3.
* alpha-D-Ribose 1-phosphate <=> D-Ribose 5-phosphate (R01057, EC 5.4.2.2, 5.4.2.7). Catalysed by phosphoglucomutase: PGM1; phosphoglucomutase / phosphopentomutase: PGM2.
* UMP <=> UTP. UTP + H2O <=> UMP + Diphosphate (R00662, EC 3.6.1.9, 3.6.1.-). Catalysed by ectonucleotide pyrophosphatase/phosphodiesterase family member 1/3: ENPP3, ENPP1; putative bifunctional nucleoside triphosphate pyrophosphatase / methyltransferase: ASMTL.
* UMP <=> Uridine. UMP + H2O <=> Uridine + Orthophosphate (R00963, EC 3.1.3.5). Catalysed by 5'-nucleotidase: NT5C2, NT5C1A, NT5DC4, NT5C1B, NT5M; 5'-nucleotidase: NT5E.
* UMP <=> Uridine. UTP + Uridine <=> UDP + UMP (R00967). Catalysed by uridine kinase: UCK2, UCK1, UCKL1, 141138984.
* UMP <=> Uridine. GTP + Uridine <=> GDP + UMP (R00968, EC 2.7.1.48). Catalysed by uridine kinase: UCK2, UCK1, UCKL1, 141138984.
* UMP <=> Uridine. ITP + Uridine <=> IDP + UMP (R00970). Catalysed by uridine kinase: UCK2, UCK1, UCKL1, 141138984.
* UMP <=> Uridine. dGTP + Uridine <=> dGDP + UMP (R01880). Catalysed by uridine kinase: UCK2, UCK1, UCKL1, 141138984.
* UMP <=> Uridine. dTTP + Uridine <=> dTDP + UMP (R02097). Catalysed by uridine kinase: UCK2, UCK1, UCKL1, 141138984.
* UMP <=> Uridine. dCTP + Uridine <=> dCDP + UMP (R02327). Catalysed by uridine kinase: UCK2, UCK1, UCKL1, 141138984.
* UMP <=> Uridine. dUTP + Uridine <=> dUDP + UMP (R02332). Catalysed by uridine kinase: UCK2, UCK1, UCKL1, 141138984.
* Riboflavin <=> FMN. FMN + H2O <=> Riboflavin + Orthophosphate (R00548, EC 3.1.3.2). Catalysed by tartrate-resistant acid phosphatase type 5: ACP5 (141133340); lysosomal acid phosphatase: ACP2 (141112009).
* FAD <=> FMN. FAD + H2O <=> AMP + FMN (R00160, EC 3.6.1.9). Catalysed by ectonucleotide pyrophosphatase/phosphodiesterase family member 1/3: ENPP3, ENPP1.
* Thiamin diphosphate <=> Thiamin monophosphate. Thiamin diphosphate + H2O <=> Thiamin monophosphate + Orthophosphate (R00615, EC 3.6.1.15). Catalysed by nucleoside-triphosphatase: NTPCR.
* Thiamin diphosphate <=> Thiamin triphosphate. Thiamin triphosphate + H2O <=> Thiamin diphosphate + Orthophosphate (R00618, EC 3.6.1.28). Catalysed by thiamine-triphosphatase: THTPA (141145746).
* Thiamin diphosphate <=> Thiamin triphosphate. Thiamin diphosphate + ADP <=> Thiamin triphosphate + AMP (R11319, EC 2.7.4.3). Catalysed by adenylate kinase: AK5, AK4, AK1, AK8, AK7, AK2.
* 1-Phosphatidyl-D-myo-inositol <=> Inositol 1-phosphate. 1-Phosphatidyl-D-myo-inositol + H2O <=> Inositol 1-phosphate + 1,2-Diacyl-sn-glycerol (R03332, EC 3.1.4.11, 4.6.1.13). Catalysed by phosphatidylinositol phospholipase C, gamma-1: PLCG1, 141144060; 1-phosphatidylinositol phosphodiesterase: 141133528; phosphatidylinositol phospholipase C, delta: PLCD3, PLCD1, PLCD4; phosphatidylinositol phospholipase C, beta: PLCB3, PLCB2, PLCB1, PLCB4; phosphatidylinositol phospholipase C, gamma-2: PLCG2; phosphatidylinositol phospholipase C, epsilon: PLCE1; phosphatidylinositol phospholipase C, zeta: PLCZ1; phosphatidylinositol phospholipase C, eta: PLCH2, PLCH1.
* Inositol 1-phosphate <=> myo-Inositol. Inositol 1-phosphate + H2O <=> myo-Inositol + Orthophosphate (R01185, EC 3.1.3.25). Catalysed by myo-inositol-1(or 4)-monophosphatase: IMPA2, IMPA1.
* myo-Inositol + CDP-diacylglycerol <=> 1-Phosphatidyl-D-myo-inositol. CDP-diacylglycerol + myo-Inositol <=> CMP + 1-Phosphatidyl-D-myo-inositol (R01802, EC 2.7.8.11). Catalysed by CDP-diacylglycerol--inositol 3-phosphatidyltransferase: CDIPT (141148472).
* 1-Phosphatidyl-D-myo-inositol <=> 1-Phosphatidyl-1D-myo-inositol 3-phosphate. ATP + 1-Phosphatidyl-D-myo-inositol <=> ADP + 1-Phosphatidyl-1D-myo-inositol 3-phosphate (R03362, EC 2.7.1.137, 2.7.1.154). Catalysed by phosphatidylinositol 3-kinase: PIK3C3 (141131446); phosphatidylinositol-4-phosphate 3-kinase: PIK3C2B (141128507), PIK3C2G (141132681).
* 1-Phosphatidyl-D-myo-inositol <=> 1-Phosphatidyl-1D-myo-inositol 3-phosphate. 1-Phosphatidyl-1D-myo-inositol 3-phosphate + H2O <=> 1-Phosphatidyl-D-myo-inositol + Orthophosphate (R03363, EC 3.1.3.64, 3.1.3.67). Catalysed by myotubularin: MTM1 (141108064); phosphatidylinositol-3,4,5-trisphosphate 3-phosphatase and dual-specificity protein phosphatase PTEN: PTEN (141106014).
* 1-Phosphatidyl-D-myo-inositol <=> 1-Phosphatidyl-1D-myo-inositol 4-phosphate. 1-Phosphatidyl-1D-myo-inositol 4-phosphate + H2O <=> 1-Phosphatidyl-D-myo-inositol + Orthophosphate (R11680, EC 3.1.3.-). Catalysed by phosphatidylinositol 4-phosphatase: SACM1L (141144719); phosphatidylinositol 4-phosphatase: INPP5F (141105715).
* 1-Phosphatidyl-1D-myo-inositol 4-phosphate <=> 1-Phosphatidyl-D-myo-inositol 4,5-bisphosphate. 1-Phosphatidyl-D-myo-inositol 4,5-bisphosphate + H2O <=> 1-Phosphatidyl-1D-myo-inositol 4-phosphate + Orthophosphate (R04404, EC 3.1.3.36). Catalysed by inositol polyphosphate 5-phosphatase INPP5B/F: OCRL (141107427), INPP5B (141128302); inositol polyphosphate 5-phosphatase INPP5E: INPP5E (141108231); synaptojanin: SYNJ1 (141129233), SYNJ2 (141140564).
* 1-Phosphatidyl-1D-myo-inositol 4-phosphate <=> 1-Phosphatidyl-1D-myo-inositol 3,4-bisphosphate. ATP + 1-Phosphatidyl-1D-myo-inositol 4-phosphate <=> ADP + 1-Phosphatidyl-1D-myo-inositol 3,4-bisphosphate (R05795, EC 2.7.1.154). Catalysed by phosphatidylinositol-4-phosphate 3-kinase: PIK3C2B, PIK3C2G.
* 1-Phosphatidyl-1D-myo-inositol 3,4-bisphosphate <=> 1-Phosphatidyl-1D-myo-inositol 3-phosphate. 1-Phosphatidyl-1D-myo-inositol 3,4-bisphosphate + H2O <=> 1-Phosphatidyl-1D-myo-inositol 3-phosphate + Orthophosphate (R07299, EC 3.1.3.66). Catalysed by inositol polyphosphate-4-phosphatase: INPP4B, INPP4A.
* (GlcN)1 (Ino(acyl)-P)1 (Man)3 (EtN)1 (P)1 <=> (GlcN)1 (Ino(acyl)-P)1 (Man)4 (EtN)1 (P)1. Dolichyl phosphate D-mannose + G00149 <=> Dolichyl phosphate + G00140 (R07129, EC 2.4.1.-). Catalysed by GPI mannosyltransferase 4: PIGZ (141139817).
* (GlcN)1 (Ino(acyl)-P)1 (Man)4 (EtN)1 (P)1 <=> (GlcN)1 (Ino(acyl)-P)1 (Man)4 (EtN)2 (P)2. Phosphatidylethanolamine + G00140 <=> 1,2-Diacyl-sn-glycerol + G00141 (R05923, EC 2.7.-.-). Catalysed by GPI ethanolamine phosphate transferase 2/3 subunit F: PIGF.
* (GlcN)1 (Ino(acyl)-P)1 (Man)4 (EtN)2 (P)2 <=> (GlcN)1 (Ino(acyl)-P)1 (Man)4 (EtN)3 (P)3. Phosphatidylethanolamine + G00141 <=> 1,2-Diacyl-sn-glycerol + G00151 (R05924, EC 2.7.-.-). Catalysed by GPI ethanolamine phosphate transferase 2/3 subunit F: PIGF; ethanolamine phosphate transferase 2 subunit G: PIGG.
* 2-Polyprenyl-6-methoxyphenol <=> 2-Polyprenyl-6-methoxy-1,4-benzoquinone. 2-Polyprenyl-6-methoxyphenol + Oxygen <=> 2-Polyprenyl-6-methoxy-1,4-benzoquinone + H2O (R08773, EC 1.14.13.-). Catalysed by 4-hydroxy-3-polyprenylbenzoate 5-hydroxylase / 2-methoxy-6-polyprenylphenol 4-hydroxylase: COQ6.
* 2-Polyprenyl-6-methoxy-1,4-benzoquinone <=> 2-Polyprenyl-3-methyl-6-methoxy-1,4-benzoquinone. 2-Polyprenyl-6-methoxy-1,4-benzoquinone + S-Adenosyl-L-methionine <=> 2-Polyprenyl-3-methyl-6-methoxy-1,4-benzoquinone + S-Adenosyl-L-homocysteine (R08774). Catalysed by 2-methoxy-6-polyprenyl-1,4-benzoquinol methylase: COQ5.
* L-Homocysteine <=> L-Methionine. S-Methyl-L-methionine + L-Homocysteine <=> 2 L-Methionine (R11063, EC 2.1.1.10). Catalysed by homocysteine S-methyltransferase: 141127714.
* UDP-glucose <=> D-Glucose 1-phosphate. UDP-glucose + H2O <=> UMP + D-Glucose 1-phosphate (R00287, EC 3.6.1.9). Catalysed by ectonucleotide pyrophosphatase/phosphodiesterase family member 1/3: ENPP3, ENPP1.
* Sucrose <=> D-Glucose + D-Fructose. Sucrose + H2O <=> D-Fructose + D-Glucose (R00801, EC 3.2.1.20). Catalysed by maltase-glucoamylase: SI; lysosomal alpha-glucosidase: 141114481, GAA (141114495); neutral alpha-glucosidase C: GANC (141116979).
* D-Glucose 1-phosphate <=> alpha-D-Glucose 1,6-bisphosphate. 3-Phospho-D-glyceroyl phosphate + D-Glucose 1-phosphate <=> 3-Phospho-D-glycerate + alpha-D-Glucose 1,6-bisphosphate (R01660, EC 2.7.1.106). Catalysed by glucose-1,6-bisphosphate synthase: PGM2L1 (141126778).
* alpha,alpha-Trehalose <=> D-Glucose. alpha,alpha-Trehalose + H2O <=> 2 D-Glucose (R00010, EC 3.2.1.28). Catalysed by alpha,alpha-trehalase: TREH (141110844).
* Cellobiose <=> D-Glucose. Cellobiose + H2O <=> 2 D-Glucose (R00306, EC 3.2.1.21). Catalysed by beta-glucosidase: 141128363; beta-glucosidase: 141116857.
* Cellodextrin <=> Cellobiose. Cellodextrin + (n-2) H2O <=> (n-2) D-Glucose + Cellobiose (R02887, EC 3.2.1.21). Catalysed by beta-glucosidase: 141128363; beta-glucosidase: 141116857.
* beta-D-Glucoside <=> D-Glucose. beta-D-Glucoside + H2O <=> D-Glucose + ROH (R03527, EC 3.2.1.21). Catalysed by beta-glucosidase: 141128363; beta-glucosidase: 141116857.
* UDP-glucuronate <=> D-Glucuronate. UDP-glucuronate + H2O <=> UDP + D-Glucuronate (R08615, EC 2.4.1.17). Catalysed by glucuronosyltransferase: 141146890, 141148072.
* D-Glucuronolactone <=> D-Glucarate. D-Glucuronolactone + NAD+ + 2 H2O <=> D-Glucarate + NADH + H+ (R02957, EC 1.2.1.3). Catalysed by aldehyde dehydrogenase (NAD+): ALDH1B1, ALDH16A1, ALDH3A2, ALDH2; aldehyde dehydrogenase family 9 member A1: ALDH9A1; aldehyde dehydrogenase family 7 member A1: ALDH7A1.
* L-Arabitol <=> L-Arabinose. L-Arabitol + NAD+ <=> L-Arabinose + NADH + H+ (R01758, EC 1.1.1.21). Catalysed by aldehyde reductase: 141107864.
* L-Arabitol <=> L-Arabinose. L-Arabitol + NADP+ <=> L-Arabinose + NADPH + H+ (R01759, EC 1.1.1.21). Catalysed by aldehyde reductase: 141107864.
* (GlcNAc)3 (Man)3 (Asn)1 <=> (GlcNAc)3 (LFuc)1 (Man)3 (Asn)1. GDP-L-fucose + G00014 <=> GDP + G10770 (R09319, EC 2.4.1.68). Catalysed by glycoprotein 6-alpha-L-fucosyltransferase: FUT8.
* (Gal)1 (GlcNAc)3 (LFuc)1 (Man)3 (Asn)1 <=> (Gal)1 (GlcNAc)2 (LFuc)1 (Man)3 (Asn)1. G13057 + H2O <=> N-Acetyl-D-glucosamine + G13058 (R09323, EC 3.2.1.52). Catalysed by hexosaminidase: HEXD (141113728), 141148765.
* Indole-3-acetaldehyde <=> Indole-3-acetate. Indole-3-acetaldehyde + NAD+ + H2O <=> Indole-3-acetate + NADH + H+ (R02678, EC 1.2.1.3). Catalysed by aldehyde dehydrogenase (NAD+): ALDH1B1, ALDH16A1, ALDH3A2, ALDH2; aldehyde dehydrogenase family 9 member A1: ALDH9A1; aldehyde dehydrogenase family 7 member A1: ALDH7A1.
* L-Tryptophan <=> Indolepyruvate. L-Tryptophan + H2O + Oxygen <=> Indolepyruvate + Ammonia + Hydrogen peroxide (R00677, EC 1.4.3.2). Catalysed by L-amino-acid oxidase: 141110997.
* L-Formylkynurenine <=> Formylanthranilate. L-Formylkynurenine + H2O <=> Formylanthranilate + L-Alanine (R03936, EC 3.7.1.3). Catalysed by kynureninase: KYNU.
* Formylanthranilate <=> Anthranilate. Formylanthranilate + H2O <=> Formate + Anthranilate (R00988, EC 3.5.1.9). Catalysed by arylformamidase: AFMID.
* Anthranilate <=> L-Kynurenine. L-Kynurenine + H2O <=> Anthranilate + L-Alanine (R00987, EC 3.7.1.3). Catalysed by kynureninase: KYNU.
* L-Kynurenine <=> 4-(2-Aminophenyl)-2,4-dioxobutanoate. L-Kynurenine + 2-Oxoglutarate <=> 4-(2-Aminophenyl)-2,4-dioxobutanoate + L-Glutamate (R01956, EC 2.6.1.7). Catalysed by kynurenine---oxoglutarate transaminase / cysteine-S-conjugate beta-lyase / glutamine---phenylpyruvate transaminase: KYAT3, KYAT1; kynurenine/2-aminoadipate aminotransferase: AADAT.
* 3-Hydroxyanthranilate <=> Cinnavalininate. 2 3-Hydroxyanthranilate + 4 Oxygen <=> Cinnavalininate + 2 Superoxide + 2 Hydrogen peroxide + 2 H+ (R02670, EC 1.11.1.6). Catalysed by catalase: CAT, 141111968.
* Nicotinate D-ribonucleotide <=> Nicotinate. Nicotinate D-ribonucleotide + Diphosphate + ADP + Orthophosphate <=> Nicotinate + 5-Phospho-alpha-D-ribose 1-diphosphate + ATP + H2O + H+ (R01724, EC 6.3.4.21). Catalysed by nicotinate phosphoribosyltransferase: NAPRT (141144072).
* Nicotinamide <=> 1-Methylnicotinamide. S-Adenosyl-L-methionine + Nicotinamide + H+ <=> S-Adenosyl-L-homocysteine + 1-Methylnicotinamide (R01269, EC 2.1.1.1). Catalysed by nicotinamide N-methyltransferase: 141111144.
* 1-Methylnicotinamide <=> N1-Methyl-4-pyridone-5-carboxamide. 1-Methylnicotinamide + Oxygen + H2O <=> N1-Methyl-4-pyridone-5-carboxamide + Hydrogen peroxide + H+ (R04085, EC 1.2.3.1). Catalysed by aldehyde oxidase: 141146728.
* 1-Methylnicotinamide <=> N1-Methyl-2-pyridone-5-carboxamide. 1-Methylnicotinamide + Oxygen + H2O <=> N1-Methyl-2-pyridone-5-carboxamide + Hydrogen peroxide + H+ (R08408, EC 1.2.3.1). Catalysed by aldehyde oxidase: 141146728.
* Nicotinate D-ribonucleotide <=> Deamino-NAD+. Deamino-NAD+ + H2O <=> AMP + Nicotinate D-ribonucleotide (R03004, EC 3.6.1.22, 3.6.1.9). Catalysed by ectonucleotide pyrophosphatase/phosphodiesterase family member 1/3: ENPP3, ENPP1; NAD+ diphosphatase: NUDT13 (141106108), NUDT12 (141137367).
* Nicotinate D-ribonucleotide <=> Nicotinate D-ribonucleoside. Nicotinate D-ribonucleotide + H2O <=> Nicotinate D-ribonucleoside + Orthophosphate (R03346, EC 3.1.3.5). Catalysed by 5'-nucleotidase: NT5C2, NT5C1A, NT5DC4, NT5C1B, NT5M; 5'-nucleotidase: NT5E.
* Nicotinate D-ribonucleotide <=> Nicotinate D-ribonucleoside. Nicotinate D-ribonucleotide + ADP <=> Nicotinate D-ribonucleoside + ATP (R03347, EC 2.7.1.173). Catalysed by nicotinamide/nicotinate riboside kinase: NMRK2 (141104550), 141131406, NMRK1 (141147077).
* NAD+ <=> Nicotinamide. NAD+ + H2O <=> Nicotinamide + ADP-ribose (R00102, EC 3.2.2.6). Catalysed by ADP-ribosyl cyclase 1: 141117138; ADP-ribosyl cyclase 2: 141117152; NAD(+) hydrolase SARM1: SARM1 (141128941).
* NAD+ <=> NADP+. ATP + NAD+ <=> ADP + NADP+ (R00104, EC 2.7.1.23). Catalysed by NAD+ kinase: NADK (141111036), NADK2 (141132617).
* NAD+ <=> Nicotinamide. NAD+ + Histone N6-acetyl-L-lysine + H2O <=> Nicotinamide + Histone-L-lysine + O-Acetyl-ADP-ribose + H+ (R10633, EC 2.3.1.286). Catalysed by NAD-dependent protein deacetylase sirtuin 1: SIRT1 (141106058); NAD-dependent protein deacetylase sirtuin 2: SIRT2 (141128381); NAD-dependent protein deacetylase sirtuin 3: SIRT3 (141112155), 141132615; NAD-dependent protein deacetylase sirtuin 5: SIRT5 (141144942); NAD-dependent protein deacetylase sirtuin 6: SIRT6 (141104862); NAD-dependent protein deacetylase sirtuin 7: SIRT7 (141113545).
* NAD+ <=> Nicotinamide. NAD+ + Protein N6-acetyl-L-lysine + H2O <=> Nicotinamide + Protein lysine + O-Acetyl-ADP-ribose + H+ (R10634, EC 2.3.1.286). Catalysed by NAD-dependent protein deacetylase sirtuin 1: SIRT1; NAD-dependent protein deacetylase sirtuin 2: SIRT2; NAD-dependent protein deacetylase sirtuin 3: SIRT3, 141132615; NAD-dependent protein deacetylase sirtuin 5: SIRT5; NAD-dependent protein deacetylase sirtuin 6: SIRT6; NAD-dependent protein deacetylase sirtuin 7: SIRT7.
* NAD+ <=> NADP+. NADPH + NAD+ + H+ <=> NADP+ + NADH + H+ (R13176, EC 7.1.1.1). Catalysed by proton-translocating NAD(P)+ transhydrogenase: NNT (141133036).
* dGDP <=> dGTP. dGTP + Pyruvate <=> dGDP + Phosphoenolpyruvate (R01858, EC 2.7.1.40). Catalysed by pyruvate kinase: PKM.
* dCDP <=> dCMP. ATP + dCMP <=> ADP + dCDP (R01665, EC 2.7.4.14). Catalysed by UMP-CMP kinase: CMPK1.
* dCDP <=> dCMP. dCDP + H2O <=> dCMP + Orthophosphate (R01667, EC 3.6.1.12). Catalysed by dCTP diphosphatase: DCTPP1.
* Links Enzyme N6-(lipoyl)lysine + 4-Methyl-2-oxopentanoate and [Dihydrolipoyllysine-residue (2-methylpropanoyl)transferase] S-(3-methylbutanoyl)dihydrolipoyllysine. 4-Methyl-2-oxopentanoate + Enzyme N6-(lipoyl)lysine <=> [Dihydrolipoyllysine-residue (2-methylpropanoyl)transferase] S-(3-methylbutanoyl)dihydrolipoyllysine + CO2 (R01702, EC 1.2.4.4). Catalysed by 2-oxoisovalerate dehydrogenase E1 component subunit alpha: BCKDHA; 2-oxoisovalerate dehydrogenase E1 component subunit beta: BCKDHB.
* L-Arginine <=> N(omega)-Hydroxyarginine. L-Arginine + Oxygen + NADPH + H+ <=> N(omega)-Hydroxyarginine + NADP+ + H2O (R00558, EC 1.14.13.39). Catalysed by nitric-oxide synthase, brain: NOS1 (141139500); nitric-oxide synthase, inducible: NOS2 (141128989); nitric-oxide synthase, endothelial: NOS3 (141145698).
* N(omega)-Hydroxyarginine <=> Nitric oxide. NADPH + 2 N(omega)-Hydroxyarginine + 2 Oxygen + H+ <=> NADP+ + 2 Nitric oxide + 2 L-Citrulline + 2 H2O (R00111, EC 1.14.13.39). Catalysed by nitric-oxide synthase, brain: NOS1; nitric-oxide synthase, inducible: NOS2; nitric-oxide synthase, endothelial: NOS3.
* 4-Guanidinobutanoate <=> 4-Aminobutanoate. L-Arginine + 4-Aminobutanoate <=> L-Ornithine + 4-Guanidinobutanoate (R01989, EC 2.1.4.1). Catalysed by glycine amidinotransferase: GATM.
* 4-Aminobutanoate <=> Homocarnosine. ATP + L-Histidine + 4-Aminobutanoate <=> ADP + Orthophosphate + Homocarnosine (R01991, EC 6.3.2.11). Catalysed by carnosine synthase: CARNS1.
* 4-Aminobutanoate <=> Homocarnosine. Homocarnosine + H2O <=> 4-Aminobutanoate + L-Histidine (R01992, EC 3.4.13.18, 3.4.13.20). Catalysed by beta-Ala-His dipeptidase: 141145015; cytosolic nonspecific dipeptidase: 141145016.
* 4-Guanidinobutanoate <=> 4-Aminobutanoate. 4-Guanidinobutanoate + H2O <=> 4-Aminobutanoate + Urea (R01990, EC 3.5.3.7). Catalysed by taurocyamine/4-guanidinobutanoate/3-guanidinopropanoate hydrolase: AGMAT (141110255).
* D-Arginine <=> 5-Guanidino-2-oxopentanoate. D-Arginine + H2O + Oxygen <=> 5-Guanidino-2-oxopentanoate + Ammonia + Hydrogen peroxide (R02923, EC 1.4.3.3). Catalysed by D-amino-acid oxidase: DAO.
* L-Citrulline <=> L-Arginine. 2 L-Arginine + 4 Oxygen + 3 NADPH + 3 H+ <=> 2 Nitric oxide + 2 L-Citrulline + 3 NADP+ + 4 H2O (R00557, EC 1.14.13.39). Catalysed by nitric-oxide synthase, brain: NOS1; nitric-oxide synthase, inducible: NOS2; nitric-oxide synthase, endothelial: NOS3.
* Pyridoxal phosphate <=> Pyridoxamine phosphate. Pyridoxamine phosphate + H2O + Oxygen <=> Pyridoxal phosphate + Ammonia + Hydrogen peroxide (R00277, EC 1.4.3.5). Catalysed by pyridoxamine 5'-phosphate oxidase: PNPO.
* Pyridoxamine phosphate <=> Pyridoxamine. ATP + Pyridoxamine <=> ADP + Pyridoxamine phosphate (R02493, EC 2.7.1.35). Catalysed by pyridoxine kinase: PDXK.
* Pyridoxamine phosphate <=> Pyridoxamine. Pyridoxamine + Orthophosphate <=> Pyridoxamine phosphate + H2O (R02494, EC 3.1.3.74). Catalysed by pyridoxal phosphate phosphatase PHOSPHO2: PHOSPHO2.
* D-Gluconic acid <=> D-Glucono-1,5-lactone. D-Glucono-1,5-lactone + H2O <=> D-Gluconic acid (R01519, EC 3.1.1.17). Catalysed by gluconolactonase: RGN.
* D-Gluconic acid <=> 6-Phospho-D-gluconate. ATP + D-Gluconic acid <=> ADP + 6-Phospho-D-gluconate (R01737, EC 2.7.1.12). Catalysed by gluconokinase: IDNK (141146910).
